Organism: Mus musculus
Category: Metabolite Pathway / Metabolic
Propagated by homology from PW032862

## Summary
A triglyceride (TG, triacylglycerol, TAG, or triacylglyceride) is an ester derived from glycerol and three fatty acids. Triglycerides are the main constituents of body fat in humans and other animals, as well as vegetable fat. They are also present in the blood to enable the bidirectional transference of adipose fat and blood glucose from the liver, and are a major component of human skin oils. (Wikipedia) De novo biosynthesis of triglycerides is also known as the phosphatidic acid pathway, and it is mainly associated with the liver and adipose tissue. All membrane-localized enzymes are coloured dark green in the image. First, dihydroxyacetone phosphate (or glycerone phosphate) from glycolysis is used by the cytosolic enzyme glycerol-3-phosphate dehydrogenase [NAD(+)] to synthesize sn-glycerol 3-phosphate. Second, the mitochondrial outer membrane enzyme glycerol-3-phosphate acyltransferase esterifies an acyl-group to the sn-1 position of sn-glycerol 3-phosphate to form 1-acyl-sn-glycerol 3-phosphate (lysophosphatidic acid or LPA). The next three steps are localized to the endoplasmic reticulum membrane. The enzyme 1-acyl-sn-glycerol-3-phosphate acyltransferase converts LPA into phosphatidic acid (1,2-diacyl-sn-glycerol 3-phosphate) by esterifying an acyl-group to the sn-2 position of the glycerol backbone. Next, magnesium-dependent phosphatidate phosphatase catalyzes the conversion of phosphatidic acid into diacylglycerol. Last, the enzyme diacylglycerol O-acyltransferase synthesizes triacylglycerol from diacylglycerol and a fatty acyl-CoA.

## Reactions among these elements
1. Dihydroxyacetone phosphate + NADH => Glycerol 3-phosphate + NAD; catalyst: Glycerol-3-phosphate dehydrogenase [NAD(+)], cytoplasmic (Gpd1)
2. Decanoyl-CoA + Glycerol 3-phosphate => Coenzyme A + LysoPA(10:0/0:0); catalyst: Glycerol-3-phosphate acyltransferase (Gpam), glycerol-3-phosphate acyltransferase
3. LysoPA(10:0/0:0) + Anteisopentadecanoyl-CoA => Coenzyme A + PA(10:0/a-15:0); catalyst: 1-Acyl-sn-glycerol-3-phosphate acyltransferase (Agpat2)
4. PA(10:0/a-15:0) + Water => DG(10:0/a-15:0/0:0) + Phosphate; catalyst: Phosphatidate phosphatase (Lpin1)
5. DG(10:0/a-15:0/0:0) + Anteisotridecanoyl-CoA => TG(10:0/a-15:0/a-13:0) + Coenzyme A; catalyst: Diacylglycerol O-acyltransferase

## Proteins
Glycerol-3-phosphate dehydrogenase [NAD(+)], cytoplasmic (Gpd1, P13707); Glycerol-3-phosphate dehydrogenase [NAD(+)], cytoplasmic (Gpd1, Q5DTS5); Glycerol-3-phosphate acyltransferase; 1-acyl-sn-glycerol-3-phosphate acyltransferase

## Genes in the diagram
Gpam, Agpat1, Lpin1, Dgat1

## Metabolites
Anteisopentadecanoyl-CoA; Anteisotridecanoyl-CoA; Coenzyme A; Decanoyl-CoA; DG(10:0/a-15:0/0:0); Dihydroxyacetone phosphate; Glycerol 3-phosphate; Hydrogen Ion; LysoPA(10:0/0:0); NAD; NADH; PA(10:0/a-15:0); Phosphate; TG(10:0/a-15:0/a-13:0); Water

## References
PMID 3027100, PMID 3755721, PMID 3015943, PMID 1721057, PMID 16682971, PMID 16141072, PMID 9299423, PMID 14656967, PMID 15367102, PMID 11792863, PMID 11138012, PMID 9789033

Pathway: De Novo Triacylglycerol Biosynthesis TG(10:0/a-15:0/a-13:0) (SMP0139610, PW141278)